AGORA 1.03 Staphylococcus vitulinus F1028: Cell wall biosynthesis
Organism: Staphylococcus vitulinus F1028
82 reactions and 40 genes.

- CMP + 2 H+ + Plasmenylethanolamine <-> 1-Alkenyl-2-acylglycerol + CDP-ethanolamine(1-) in the cytosol. R07384, encoded by g.25042.CDS.524.
- N-Acetyl-beta-D-mannosaminyl-1,4-N-acetyl-D- glucosaminyldiphosphoundecaprenol + 45 CDPglycerol <-> 45 CMP + 45 H+ + Prenol-45n teichoic acid in the cytosol. CDP-glycerol polyglycerophosphate glycerophosphotransferase, encoded by g.25042.CDS.631 and (g.25042.CDS.449 or g.25042.CDS.884).
- 45 D-alanine + 45 ATP + Prenol-45n teichoic acid -> 45 AMP + 45 H2O + 45 Diphosphate + Prenol-45n teichoic acid-alanine substituted in the cytosol. D-alanine-polyphosphoribitol ligase, encoded by g.25042.CDS.2280 and g.25042.CDS.2206 and g.25042.CDS.2127 and g.25042.CDS.2348.
- Peptidoglycan polymer (n-1 subunits) + Prenol-45n teichoic acid-alanine substituted <-> glycerol teichoic acid (n=45), linked, D-ala substituted + Undecaprenyl phosphate in the cytosol. Teichoic acid D-alanine substituted export, encoded by (g.25042.CDS.403 or g.25042.CDS.2472 or g.25042.CDS.744) and (g.25042.CDS.863 or g.25042.CDS.484 or g.25042.CDS.2063).
- UDP-N-acetyl-alpha-D-glucosamine(2-) + Undecaprenyl phosphate -> UMP + Undecaprenyl diphospho N-acetyl-glucosamine in the cytosol. UDP-N-acetylglucosamine:undecaprenylphosphate N-acetylglucosamine -1-phosphate transferase, encoded by g.25042.CDS.977.
- H2O + 30 UDP-N-acetyl-D-galactosamine(2-) + 30 UDPglucose <-> minor teichoic acid (acetylgalactosamine glucose phosphate, n=30) + 30 UDP + 30 UMP in the cytosol. Minor teichoic acid synthesis (n=30), encoded by unknown gene.
- UDP-N-acetylmuramoyl-L-alanyl-gamma-D-glutamyl-L-lysyl-D-alanyl-D-alanine + Undecaprenyl phosphate -> Undecaprenyl-diphospho-N-acetylmuramoyl-L-alanyl-gamma-D-glutamyl-L-lysyl-D-alanyl-D-alanine + UMP in the cytosol. phospho-N-acetylmuramoyl-pentapeptide-transferase (gamma-glutamate) (EC 2.7.8.13), encoded by g.25042.CDS.524.
- Undecaprenyl-diphospho-N-acetylmuramoyl-L-alanyl-gamma-D-glutamyl-L-lysyl-D-alanyl-D-alanine + UDP-N-acetyl-alpha-D-glucosamine(2-) -> H+ + Undecaprenyl-diphospho-N-acetylmuramoyl-(N-acetylglucosamine)-L-alanyl-gamma-D-glutamyl-L-lysyl-D-alanyl-D-alanine + UDP in the cytosol. UDP-N-acetylglucosamine-N-acetylmuramyl-(pentapeptide)pyrophosphoryl-undecaprenol N-acetylglucosamine transferase (EC 2.4.1.227), encoded by g.25042.CDS.1755.
- ATP + Ammonium + Undecaprenyl-diphospho-N-acetylmuramoyl-(N-acetylglucosamine)-L-alanyl-gamma-D-glutamyl-L-lysyl-D-alanyl-D-alanine -> ADP + H+ + phosphate + Undecaprenyl-diphospho-N-acetylmuramoyl-(N-acetylglucosamine)-L-alanyl-D-isoglutaminyl-L-lysyl-D-alanyl-D-alanine in the cytosol. glutamine synthetase (uaaGgla) (EC 6.3.1.2, 6.3.5.-), encoded by g.25042.CDS.1667.
- Undecaprenyl phosphate + UDP-N-acetylmuramoyl-L-alanyl-D-glutamyl-meso-2,6-diaminopimeloyl-D-alanyl-D-alanine -> Undecaprenyl-diphospho-N-acetylmuramoyl-L-alanyl-D-glutamyl-meso-2,6-diaminopimeloyl-D-alanyl-D-alanine + UMP in the cytosol. phospho-N-acetylmuramoyl-pentapeptide-transferase (meso-2,6-diaminopimelate) (EC 2.7.8.13), encoded by g.25042.CDS.524.
- UDP-N-acetyl-alpha-D-glucosamine(2-) + Undecaprenyl-diphospho-N-acetylmuramoyl-L-alanyl-D-glutamyl-meso-2,6-diaminopimeloyl-D-alanyl-D-alanine -> H+ + Undecaprenyl-diphospho-N-acetylmuramoyl-(N-acetylglucosamine)-L-ala-D-glu-meso-2,6-diaminopimeloyl-D-ala-D-ala + UDP in the cytosol. UDP-N-acetylglucosamine-N-acetylmuramyl-(pentapeptide)pyrophosphoryl-undecaprenol N-acetylglucosamine transferase (EC 2.4.1.227), encoded by g.25042.CDS.1755.
- ATP + Ammonium + Undecaprenyl-diphospho-N-acetylmuramoyl-(N-acetylglucosamine)-L-ala-D-glu-meso-2,6-diaminopimeloyl-D-ala-D-ala -> ADP + H+ + phosphate + Undecaprenyl-diphospho-N-acetylmuramoyl-(N-acetylglucosamine)-L-alanyl-D-glutaminyl-meso-2,6-diaminopimeloyl-D-alanyl-D-alanine in the cytosol. glutamine synthetase (uaagmda) (EC 6.3.1.2), encoded by g.25042.CDS.1667.
- Peptidoglycan polymer (n-1 subunits) + H+ + Undecaprenyl-diphospho-N-acetylmuramoyl-(N-acetylglucosamine)-L-ala-D-glu-meso-2,6-diaminopimeloyl-D-ala-D-ala -> Peptidoglycan polymer (n subunits) + CO2 + Undecaprenyl diphosphate in the cytosol. Peptidoglycan subunit synthesis, encoded by g.25042.CDS.2216 or g.25042.CDS.1688.
- H2O + Undecaprenyl diphosphate -> H+ + phosphate + Undecaprenyl phosphate in the cytosol. undecaprenyl-diphosphatase, encoded by g.25042.CDS.2151 or g.25042.CDS.1109.
- Peptidoglycan polymer (n-1 subunits) + Prenol-45n teichoic acid-glucose substituted <-> glycerol teichoic acid (n=45), linked, glucose substituted + Undecaprenyl phosphate in the cytosol. Teichoic acid glucose substituted export, encoded by (g.25042.CDS.484 or g.25042.CDS.863 or g.25042.CDS.2063) and (g.25042.CDS.2472 or g.25042.CDS.403 or g.25042.CDS.744).
- Peptidoglycan polymer (n-1 subunits) + Prenol-45n teichoic acid <-> glycerol teichoic acid (n=45), linked, unsubstituted + Undecaprenyl phosphate in the cytosol. Teichoic acid unsubstituted export, encoded by (g.25042.CDS.2472 or g.25042.CDS.403 or g.25042.CDS.744) and (g.25042.CDS.2063 or g.25042.CDS.484 or g.25042.CDS.863).
- Prenol-45n teichoic acid + 45 UDPglucose <-> 45 H+ + Prenol-45n teichoic acid-glucose substituted + 45 UDP in the cytosol. Polyglycerol-phosphate alpha-glucosyltransferase, encoded by g.25042.CDS.2492 or g.25042.CDS.2373 or g.25042.CDS.348 or g.25042.CDS.498.
- Ethanolamine -> acetaldehyde + Ammonium in the cytosol. Ethanolamine ammonia-lyase (EC 4.3.1.7), encoded by g.25042.CDS.1944 or g.25042.CDS.1689.
- Ethanolamine + phosphate -> (2-Aminoethyl)phosphonate + Hydrogen peroxide in the cytosol. Ethanolamine phosphorylase, encoded by g.25042.CDS.1239.
- Acetyl-CoA + D-Glucosamine 1-phosphate -> N-Acetyl-D-glucosamine 1-phosphate + CoA + H+ in the cytosol. glucosamine-1-phosphate N-acetyltransferase (EC 2.3.1.157, 2.3.1.4), encoded by g.25042.CDS.691 and g.25042.CDS.691.
- ATP + Ammonium + Undecaprenyl-diphospho-N-acetylmuramoyl-(N-acetylglucosamine)-L-alanyl-D-glutamyl-L-lysyl-D-alanyl-D-alanine -> ADP + H+ + phosphate + Undecaprenyl-diphospho-N-acetylmuramoyl-(N-acetylglucosamine)-L-alanyl-D-glutaminyl-L-lysyl-D-alanyl-D-alanine in the cytosol. glutamine synthetase (uaaAgld) (EC 6.3.1.2), encoded by g.25042.CDS.1667.
- Glycerol 3-phosphate + fa6coa,Iso-C16:0 CoA Isohexadecanoyl-CoA <-> 1-hexadecanoyl-sn-glycerol 3-phosphate + CoA in the cytosol. Hexadecanoyl(palmitoyl)-glycerol-3-phosphate O-acyltransferase, encoded by g.25042.CDS.1454 and g.25042.CDS.826.
- 1,2-Diisoheptadecanoyl-sn-glycerol + UDPglucose <-> H+ + Monoglucosyl-1,2 diisoheptadecanoylglycerol + UDP in the cytosol. isoheptadecanoyl-UDP-glucosyltransferase (monoglucosyl), encoded by g.25042.CDS.934.
- Monoglucosyl-1,2 diisoheptadecanoylglycerol + UDPglucose <-> Diglucosyl-1,2 diisoheptadecanoylglycerol + H+ + UDP in the cytosol. isoheptadecanoyl-UDP-glucosyltransferase (diglucosyl), encoded by g.25042.CDS.934.
- 24 CDPglycerol + Diglucosyl-1,2 diisoheptadecanoylglycerol <-> 24 CMP + 24 H+ + Isoheptadecanoyllipoteichoic acid (n=24), linked, unsubstituted in the cytosol. isoheptadecanoyl-lipoteichoic acid synthesis (n=24), linked, unsubstituted, encoded by g.25042.CDS.449 or g.25042.CDS.884.
- Isoheptadecanoyllipoteichoic acid (n=24), linked, unsubstituted + 24 UDPglucose <-> 24 H+ + Isoheptadecanoyllipoteichoic acid (n=24), linked, glucose substituted + 24 UDP in the cytosol. Isoheptadecanoyl-lipoteichoic acid synthesis n=24 linked glucose substituted, encoded by g.25042.CDS.498 or g.25042.CDS.2373 or g.25042.CDS.348 or g.25042.CDS.2492.
- 24 D-alanine + 24 ATP + Isoheptadecanoyllipoteichoic acid (n=24), linked, unsubstituted -> 24 AMP + 24 H2O + Isoheptadecanoyllipoteichoic acid (n=24), linked, D-alanine substituted + 24 Diphosphate in the cytosol. Isoheptadecanoyl-lipoteichoic acid synthesis n=24 unlinked D-alanine substituted, encoded by g.25042.CDS.2206.
- Isoheptadecanoyllipoteichoic acid (n=24), linked, unsubstituted + 24 UDP-N-acetyl-alpha-D-glucosamine(2-) <-> 24 H+ + Isoheptadecanoyllipoteichoic acid (n=24), linked, N-acetyl-D-glucosamine + 24 UDP in the cytosol. isoheptadecanoyl-lipoteichoic acid synthesis (n=24), linked, N-acetylglucosamine substituted, encoded by g.25042.CDS.977.
- 1,2-Diisopentadecanoyl-sn-glycerol + UDPglucose <-> H+ + Monoglucosyl-1,2 diisopentadecanoylglycerol + UDP in the cytosol. isopentadecanoyl-UDP-glucosyltransferase (monoglucosyl), encoded by g.25042.CDS.934.
- Monoglucosyl-1,2 diisopentadecanoylglycerol + UDPglucose <-> Diglucosyl-1,2 diisopentadecanoylglycerol + H+ + UDP in the cytosol. isopentadecanoyl-UDP-glucosyltransferase (diglucosyl), encoded by g.25042.CDS.934.
- 24 CDPglycerol + Diglucosyl-1,2 diisopentadecanoylglycerol <-> 24 CMP + 24 H+ + Isopentadecanoyllipoteichoic acid (n=24), linked, unsubstituted in the cytosol. isopentadecanoyl-lipoteichoic acid synthesis (n=24), linked, unsubstituted, encoded by g.25042.CDS.884 or g.25042.CDS.449.
- Isopentadecanoyllipoteichoic acid (n=24), linked, unsubstituted + 24 UDPglucose <-> 24 H+ + Isopentadecanoyllipoteichoic acid (n=24), linked, glucose substituted + 24 UDP in the cytosol. Isopentadecanoyl-lipoteichoic acid synthesis n=24 linked glucose substituted, encoded by g.25042.CDS.498 or g.25042.CDS.2492 or g.25042.CDS.2373 or g.25042.CDS.348.
- 24 D-alanine + 24 ATP + Isopentadecanoyllipoteichoic acid (n=24), linked, unsubstituted -> 24 AMP + 24 H2O + Isopentadecanoyllipoteichoic acid (n=24), linked, D-alanine substituted + 24 Diphosphate in the cytosol. Isopentadecanoyl-lipoteichoic acid synthesis n=24 unlinked D-alanine substituted, encoded by g.25042.CDS.2206.
- Isopentadecanoyllipoteichoic acid (n=24), linked, unsubstituted + 24 UDP-N-acetyl-alpha-D-glucosamine(2-) <-> 24 H+ + Isopentadecanoyllipoteichoic acid (n=24), linked, N-acetyl-D-glucosamine + 24 UDP in the cytosol. isopentadecanoyl-lipoteichoic acid synthesis (n=24), linked, N-acetylglucosamine substituted, encoded by g.25042.CDS.977.
- 1,2-Diisotetradecanoyl-sn-glycerol + UDPglucose <-> H+ + Monoglucosyl-1,2 diisotetradecanoylglycerol + UDP in the cytosol. isotetradecanoyl-UDP-glucosyltransferase (monoglucosyl), encoded by g.25042.CDS.934.
- Monoglucosyl-1,2 diisotetradecanoylglycerol + UDPglucose <-> Diglucosyl-1,2 diisotetradecanoylglycerol + H+ + UDP in the cytosol. isotetradecanoyl-UDP-glucosyltransferase (diglucosyl), encoded by g.25042.CDS.934.
- 24 CDPglycerol + Diglucosyl-1,2 diisotetradecanoylglycerol <-> 24 CMP + 24 H+ + Isotetradecanoyllipoteichoic acid (n=24), linked, unsubstituted in the cytosol. isotetradecanoyl-lipoteichoic acid synthesis (n=24), linked, unsubstituted, encoded by g.25042.CDS.884 or g.25042.CDS.449.
- Isotetradecanoyllipoteichoic acid (n=24), linked, unsubstituted + 24 UDPglucose <-> 24 H+ + Isotetradecanoyllipoteichoic acid (n=24), linked, glucose substituted + 24 UDP in the cytosol. Isotetradecanoyl-lipoteichoic acid synthesis n=24 linked glucose substituted, encoded by g.25042.CDS.498 or g.25042.CDS.348 or g.25042.CDS.2373 or g.25042.CDS.2492.
- 24 D-alanine + 24 ATP + Isotetradecanoyllipoteichoic acid (n=24), linked, unsubstituted -> 24 AMP + 24 H2O + Isotetradecanoyllipoteichoic acid (n=24), linked, D-alanine substituted + 24 Diphosphate in the cytosol. Isotetradecanoyl-lipoteichoic acid synthesis n=24 unlinked D-alanine substituted, encoded by g.25042.CDS.2206.
- Isotetradecanoyllipoteichoic acid (n=24), linked, unsubstituted + 24 UDP-N-acetyl-alpha-D-glucosamine(2-) <-> 24 H+ + Isotetradecanoyllipoteichoic acid (n=24), linked, N-acetyl-D-glucosamine + 24 UDP in the cytosol. isotetradecanoyl-lipoteichoic acid synthesis (n=24), linked, N-acetylglucosamine substituted, encoded by g.25042.CDS.977.
- 1,2-Diisohexadecanoyl-sn-glycerol + UDPglucose <-> H+ + Monoglucosyl-1,2 diisohexadecanoylglycerol + UDP in the cytosol. isohexadecanoyl-UDP-glucosyltransferase (monoglucosyl), encoded by g.25042.CDS.934.
- Monoglucosyl-1,2 diisohexadecanoylglycerol + UDPglucose <-> Diglucosyl-1,2 diisohexadecanoylglycerol + H+ + UDP in the cytosol. isohexadecanoyl-UDP-glucosyltransferase (diglucosyl), encoded by g.25042.CDS.934.
- 24 CDPglycerol + Diglucosyl-1,2 diisohexadecanoylglycerol <-> 24 CMP + 24 H+ + Isohexadecanoyllipoteichoic acid (n=24), linked, unsubstituted in the cytosol. isohexadecanoyl-lipoteichoic acid synthesis (n=24), linked, unsubstituted, encoded by g.25042.CDS.884 or g.25042.CDS.449.
- Isohexadecanoyllipoteichoic acid (n=24), linked, unsubstituted + 24 UDPglucose <-> 24 H+ + Isohexadecanoyllipoteichoic acid (n=24), linked, glucose substituted + 24 UDP in the cytosol. Isohexadecanoyl-lipoteichoic acid synthesis n=24 linked glucose substituted, encoded by g.25042.CDS.498 or g.25042.CDS.2492 or g.25042.CDS.348 or g.25042.CDS.2373.
- 24 D-alanine + 24 ATP + Isohexadecanoyllipoteichoic acid (n=24), linked, unsubstituted -> 24 AMP + 24 H2O + Isohexadecanoyllipoteichoic acid (n=24), linked, D-alanine substituted + 24 Diphosphate in the cytosol. Isohexadecanoyl-lipoteichoic acid synthesis n=24 unlinked D-alanine substituted, encoded by g.25042.CDS.2206.
- Isohexadecanoyllipoteichoic acid (n=24), linked, unsubstituted + 24 UDP-N-acetyl-alpha-D-glucosamine(2-) <-> 24 H+ + Isohexadecanoyllipoteichoic acid (n=24), linked, N-acetyl-D-glucosamine + 24 UDP in the cytosol. isohexadecanoyl-lipoteichoic acid synthesis (n=24), linked, N-acetylglucosamine substituted, encoded by g.25042.CDS.977.
- 1,2-Diacyl-sn-glycerol (ditetradecanoyl, n-C14:0) + UDPglucose <-> H+ + Monoglucosyl-1,2 dimyristoylglycerol + UDP in the cytosol. Myristoyl-UDP-glucosyltransferase monoglucosyl, encoded by g.25042.CDS.934.
- Monoglucosyl-1,2 dimyristoylglycerol + UDPglucose <-> Diglucosyl-1,2 dimyristoylglycerol + H+ + UDP in the cytosol. Myristoyl-UDP-glucosyltransferase diglucosyl, encoded by g.25042.CDS.934.
- 24 CDPglycerol + Diglucosyl-1,2 dimyristoylglycerol <-> 24 CMP + 24 H+ + Myristoyllipoteichoic acid (n=24), linked, unsubstituted in the cytosol. myristoyl-lipoteichoic acid synthesis (n=24), linked, unsubstituted, encoded by g.25042.CDS.449 or g.25042.CDS.884.
- Myristoyllipoteichoic acid (n=24), linked, unsubstituted + 24 UDPglucose <-> 24 H+ + Myristoyllipoteichoic acid (n=24), linked, glucose substituted + 24 UDP in the cytosol. Myristoyl-lipoteichoic acid synthesis n=24 linked glucose substituted, encoded by g.25042.CDS.498 or g.25042.CDS.2492 or g.25042.CDS.348 or g.25042.CDS.2373.
- 24 D-alanine + 24 ATP + Myristoyllipoteichoic acid (n=24), linked, unsubstituted -> 24 AMP + 24 H2O + Myristoyllipoteichoic acid (n=24), linked, D-alanine substituted + 24 Diphosphate in the cytosol. Myristoyl-lipoteichoic acid synthesis n=24 unlinked D-alanine substituted, encoded by g.25042.CDS.2206.
- Myristoyllipoteichoic acid (n=24), linked, unsubstituted + 24 UDP-N-acetyl-alpha-D-glucosamine(2-) <-> 24 H+ + Myristoyllipoteichoic acid (n=24), linked, N-acetyl-D-glucosamine + 24 UDP in the cytosol. myristoyl-lipoteichoic acid synthesis (n=24), linked, N-acetylglucosamine substituted, encoded by g.25042.CDS.977.
- D-Glucosamine 1-phosphate <-> D-Glucosamine 6-phosphate in the cytosol. phosphoglucosamine mutase (EC 5.4.2.10), encoded by g.25042.CDS.153 or g.25042.CDS.2184.
- 1,2-Diacyl-sn-glycerol (dihexadecanoyl, n-C16:0) + UDPglucose <-> H+ + Monoglucosyl-1,2 dipalmitoylglycerol + UDP in the cytosol. Palmitoyl-UDP-glucosyltransferase monoglucosyl, encoded by g.25042.CDS.934.
- Monoglucosyl-1,2 dipalmitoylglycerol + UDPglucose <-> Diglucosyl-1,2 dipalmitoylglycerol + H+ + UDP in the cytosol. Palmitoyl-UDP-glucosyltransferase diglucosyl, encoded by g.25042.CDS.934.
- 24 CDPglycerol + Diglucosyl-1,2 dipalmitoylglycerol <-> 24 CMP + 24 H+ + Palmitoyllipoteichoic acid (n=24), linked, unsubstituted in the cytosol. palmitoyl-lipoteichoic acid synthesis (n=24), linked, unsubstituted, encoded by g.25042.CDS.884 or g.25042.CDS.449.
- Palmitoyllipoteichoic acid (n=24), linked, unsubstituted + 24 UDPglucose <-> 24 H+ + Palmitoyllipoteichoic acid (n=24), linked, glucose substituted + 24 UDP in the cytosol. Palmitoyl-lipoteichoic acid synthesis n=24 linked glucose substituted, encoded by g.25042.CDS.348 or g.25042.CDS.2373 or g.25042.CDS.2492 or g.25042.CDS.498.
- 24 D-alanine + 24 ATP + Palmitoyllipoteichoic acid (n=24), linked, unsubstituted -> 24 AMP + 24 H2O + Palmitoyllipoteichoic acid (n=24), linked, D-alanine substituted + 24 Diphosphate in the cytosol. Palmitoyl-lipoteichoic acid synthesis n=24 unlinked D-alanine substituted, encoded by g.25042.CDS.2206.
- Palmitoyllipoteichoic acid (n=24), linked, unsubstituted + 24 UDP-N-acetyl-alpha-D-glucosamine(2-) <-> 24 H+ + Palmitoyllipoteichoic acid (n=24), linked, N-acetyl-D-glucosamine + 24 UDP in the cytosol. palmitoyl-lipoteichoic acid synthesis (n=24), linked, N-acetylglucosamine substituted, encoded by g.25042.CDS.977.
- Glycerol 3-phosphate + Stearoyl-CoA (n-C18:0CoA) -> 1-octadecanoyl-sn-glycerol 3-phosphate + CoA in the cytosol. Stearoyl-glycerol-3-phosphate O-acyltransferase, encoded by g.25042.CDS.826 and g.25042.CDS.1454.
- 1,2-Diacyl-sn-glycerol (dioctadecanoyl, n-C18:0) + UDPglucose -> H+ + Monoglucosyl-1,2 distearoylglycerol + UDP in the cytosol. Stearoyl-UDP-glucosyltransferase monoglucosyl, encoded by g.25042.CDS.934.
- Monoglucosyl-1,2 distearoylglycerol + UDPglucose -> Diglucosyl-1,2 distearoylglycerol + H+ + UDP in the cytosol. Stearoyl-UDP-glucosyltransferase diglucosyl, encoded by g.25042.CDS.934.
- 24 CDPglycerol + Diglucosyl-1,2 distearoylglycerol <-> 24 CMP + 24 H+ + Stearoyllipoteichoic acid (n=24), linked, unsubstituted in the cytosol. stearoyl-lipoteichoic acid synthesis (n=24), linked, unsubstituted, encoded by g.25042.CDS.884 or g.25042.CDS.449.
- Stearoyllipoteichoic acid (n=24), linked, unsubstituted + 24 UDPglucose <-> 24 H+ + Stearoyllipoteichoic acid (n=24), linked, glucose substituted + 24 UDP in the cytosol. Stearoyl-lipoteichoic acsd synthesis n=24 linked glucose substituted, encoded by g.25042.CDS.498 or g.25042.CDS.2492 or g.25042.CDS.2373 or g.25042.CDS.348.
- 24 D-alanine + 24 ATP + Stearoyllipoteichoic acid (n=24), linked, unsubstituted -> 24 AMP + 24 H2O + 24 Diphosphate + Stearoyllipoteichoic acid (n=24), linked, D-alanine substituted in the cytosol. Stearoyl-lipoteichoic acid synthesis n=24 unlinked D-alanine substituted, encoded by g.25042.CDS.2206.
- Stearoyllipoteichoic acid (n=24), linked, unsubstituted + 24 UDP-N-acetyl-alpha-D-glucosamine(2-) <-> 24 H+ + Stearoyllipoteichoic acid (n=24), linked, N-acetyl-D-glucosamine + 24 UDP in the cytosol. stearoyl-lipoteichoic acid synthesis (n=24), linked, N-acetylglucosamine substituted, encoded by g.25042.CDS.977.
- Glycerol 3-phosphate + Tetradecanoyl-CoA (n-C14:0CoA) <-> 1-tetradecanoyl-sn-glycerol 3-phosphate + CoA in the cytosol. Tetradecanoyl-CoA(myristoyl)-glycerol-3-phosphate O-acyltransferase, encoded by g.25042.CDS.826 and g.25042.CDS.1454.
- 24 CDPglycerol + Diglucosyl-1,2 dianteisopentadecanoylglycerol <-> Anteisopentadecanoyllipoteichoic acid (n=24), linked, unsubstituted + 24 CMP + 24 H+ in the cytosol. anteisopentadecanoyl-lipoteichoic acid synthesis (n=24), linked, unsubstituted, encoded by g.25042.CDS.884 or g.25042.CDS.449.
- Anteisopentadecanoyllipoteichoic acid (n=24), linked, unsubstituted + 24 UDPglucose <-> Anteisopentadecanoyllipoteichoic acid (n=24), linked, glucose substituted + 24 H+ + 24 UDP in the cytosol. Anteisopentadecanoyl-lipoteichoic acid synthesis n=24 linked glucose substituted, encoded by g.25042.CDS.2492 or g.25042.CDS.348 or g.25042.CDS.2373 or g.25042.CDS.498.
- Anteisopentadecanoyllipoteichoic acid (n=24), linked, unsubstituted + 24 D-alanine + 24 ATP -> Anteisopentadecanoyllipoteichoic acid (n=24), linked, D-alanine substituted + 24 AMP + 24 H2O + 24 Diphosphate in the cytosol. Anteisopentadecanoyl-lipoteichoic acid synthesis n=24 unlinked D-alanine substituted, encoded by g.25042.CDS.2206.
- Anteisopentadecanoyllipoteichoic acid (n=24), linked, unsubstituted + 24 UDP-N-acetyl-alpha-D-glucosamine(2-) <-> Anteisopentadecanoyllipoteichoic acid (n=24), linked, N-acetyl-D-glucosamine + 24 H+ + 24 UDP in the cytosol. anteisopentadecanoyl-lipoteichoic acid synthesis (n=24), linked, N-acetylglucosamine substituted, encoded by g.25042.CDS.977.
- 24 CDPglycerol + Diglucosyl-1,2 dianteisoheptadecanoylglycerol <-> Anteisoheptadecanoyllipoteichoic acid (n=24), linked, unsubstituted + 24 CMP + 24 H+ in the cytosol. anteisoheptadecanoyl-lipoteichoic acid synthesis (n=24), linked, unsubstituted, encoded by g.25042.CDS.449 or g.25042.CDS.884.
- Anteisoheptadecanoyllipoteichoic acid (n=24), linked, unsubstituted + 24 UDPglucose <-> Anteisoheptadecanoyllipoteichoic acid (n=24), linked, glucose substituted + 24 H+ + 24 UDP in the cytosol. Anteisoheptadecanoyl-lipoteichoic acid synthesis n=24 linked glucose substituted, encoded by g.25042.CDS.348 or g.25042.CDS.2373 or g.25042.CDS.2492 or g.25042.CDS.498.
- Anteisoheptadecanoyllipoteichoic acid (n=24), linked, unsubstituted + 24 D-alanine + 24 ATP -> Anteisoheptadecanoyllipoteichoic acid (n=24), linked, D-alanine substituted + 24 AMP + 24 H2O + 24 Diphosphate in the cytosol. Anteisoheptadecanoyl-lipoteichoic acid synthesis n=24 unlinked D-alanine substituted, encoded by g.25042.CDS.2206.
- Anteisoheptadecanoyllipoteichoic acid (n=24), linked, unsubstituted + 24 UDP-N-acetyl-alpha-D-glucosamine(2-) <-> Anteisoheptadecanoyllipoteichoic acid (n=24), linked, N-acetyl-D-glucosamine + 24 H+ + 24 UDP in the cytosol. anteisoheptadecanoyl-lipoteichoic acid synthesis (n=24), linked, N-acetylglucosamine substituted, encoded by g.25042.CDS.977.
- H+ + NADPH + UDP-N-acetyl-3-O-(1-carboxyvinyl)-D-glucosamine -> NADP+ + UDP-N-acetylmuramate in the cytosol. UDP-N-acetylenolpyruvoylglucosamine reductase (EC 1.3.1.98), encoded by g.25042.CDS.1942.
- L-alanine + ATP + UDP-N-acetylmuramate -> ADP + H+ + phosphate + UDP-N-acetylmuramoyl-L-alanine in the cytosol. UDP-N-acetylmuramoyl-L-alanine synthetase (EC 6.3.2.8), encoded by g.25042.CDS.1078.
- ATP + D-Glutamate + UDP-N-acetylmuramoyl-L-alanine -> ADP + H+ + phosphate + UDP-N-acetylmuramoyl-L-alanyl-D-glutamate in the cytosol. UDP-N-acetylmuramoyl-L-alanyl-D-glutamate synthetase (EC 6.3.2.9), encoded by g.25042.CDS.126.
- meso-2,6-Diaminoheptanedioate + ATP + UDP-N-acetylmuramoyl-L-alanyl-D-glutamate -> ADP + H+ + phosphate + UDP-N-acetylmuramoyl-L-alanyl-D-gamma-glutamyl-meso-2,6-diaminopimelate in the cytosol. UDP-N-acetylmuramoyl-L-alanyl-D-glutamyl-meso-2,6-diaminopimelate synthetase (EC 6.3.2.13), encoded by unknown gene.
- D-Alanyl-D-alanine + ATP + UDP-N-acetylmuramoyl-L-alanyl-D-gamma-glutamyl-meso-2,6-diaminopimelate -> ADP + H+ + phosphate + UDP-N-acetylmuramoyl-L-alanyl-D-glutamyl-meso-2,6-diaminopimeloyl-D-alanyl-D-alanine in the cytosol. UDP-N-acetylmuramoyl-L-alanyl-D-glutamyl-meso-2,6-diaminopimeloyl-D-alanyl-D-alanine synthetase (EC 6.3.2.10), encoded by g.25042.CDS.91.
- Farnesyl diphosphate + 8 Isopentenyl diphosphate -> 8 Diphosphate + Undecaprenyl diphosphate in the cytosol. Undecaprenyl diphosphate synthase (EC 2.5.1, 2.5.1.31, 2.5.1.), encoded by g.25042.CDS.760.
- 2-Octaprenyl-6-methoxy-1,4-benzoquinone + S-Adenosyl-L-methionine -> 2-Octaprenyl-3-methyl-6-methoxy-1,4-benzoquinone + S-Adenosyl-L-homocysteine + H+ in the cytosol. URFGTT (EC 2.1.1.163, 2.1.1.201), encoded by g.25042.CDS.1076.

Genes: g.25042.CDS.977, g.25042.CDS.2280, g.25042.CDS.2206, g.25042.CDS.2127, g.25042.CDS.2348, g.25042.CDS.524, g.25042.CDS.631, g.25042.CDS.449, g.25042.CDS.884, g.25042.CDS.1944, g.25042.CDS.1689, g.25042.CDS.1239, g.25042.CDS.691, g.25042.CDS.1667, g.25042.CDS.1454, g.25042.CDS.826, g.25042.CDS.934, g.25042.CDS.2216, g.25042.CDS.1688, g.25042.CDS.153, g.25042.CDS.2184, g.25042.CDS.2492, g.25042.CDS.2373, g.25042.CDS.348, g.25042.CDS.498, g.25042.CDS.403, g.25042.CDS.2472, g.25042.CDS.744, g.25042.CDS.863, g.25042.CDS.484, g.25042.CDS.2063, g.25042.CDS.1755, g.25042.CDS.126, g.25042.CDS.1078, g.25042.CDS.1942, g.25042.CDS.2151, g.25042.CDS.1109, g.25042.CDS.760, g.25042.CDS.91, g.25042.CDS.1076